Chloroalkane and chloroalkene degradation in an organism or community that the file does not name
Subsystem of PR_BR_Cellulose (itsamit/BovineGut), a genome-scale metabolic model of an organism or community that the file does not name. It holds 3 reactions and 4 genes.
The model file names no subsystems; reactions are grouped by the subsystem or pathway that their identifiers have in BiGG, VMH, KEGG or MetaCyc, so a group may be only a fragment of its pathway.

- trans-3-Chloro-2-propene-1-ol + NAD <-> 3-Chloroallyl aldehyde + NADH + H+ in the c0br. trans-3-Chloro-2-propene-1-ol:NAD+ oxidoreductase (EC 1.1.1.1), encoded by fig|6666666.1104739.peg.953.
- cis-3-Chloro-2-propene-1-ol + NAD <-> cis-3-Chloroallyl aldehyde + NADH + H+ in the c0br. cis-3-Chloro-2-propene-1-ol:NAD+ oxidoreductase (EC 1.1.1.1), encoded by fig|6666666.1104739.peg.953.
- Dichloromethane + H2O <-> 2 Cl- + Formaldehyde + 2 H+ in the c0br. dichloromethane chloride lyase adding H2O chloride hydrolysing formaldehyde forming (EC 4.5.1.3), encoded by fig|6666666.1104739.peg.1007 or fig|6666666.1104739.peg.1005 or fig|6666666.1104739.peg.1006.

Genes: fig|6666666.1104739.peg.953, fig|6666666.1104739.peg.1007, fig|6666666.1104739.peg.1005, fig|6666666.1104739.peg.1006